AGORA2 Streptococcus agalactiae MRI Z1 214: Nucleotide salvage pathway
Organism: Streptococcus agalactiae MRI Z1 214
4 reactions and 8 genes.

reaction | equation | compartment | EC | gene rule | PMID
Adenine Phosphoribosyltransferase | Adenine + 5-Phospho-alpha-D-ribose 1-diphosphate -> AMP + Diphosphate | cytosol | 2.4.2.7, 2.4.2.8 | SAG0162_RS17830 or QOR44_RS06015 | -
Guanine Phosphoribosyltransferase | Guanine + 5-Phospho-alpha-D-ribose 1-diphosphate -> GMP + Diphosphate | cytosol | 2.4.2.22, 2.4.2.7, 2.4.2.8 | SAG0162_RS17085 or hpt | -
Hypoxanthine Phosphoribosyltransferase (Hypoxanthine) | Hypoxanthine + 5-Phospho-alpha-D-ribose 1-diphosphate -> IMP + Diphosphate | cytosol | 2.4.2.8 | SAG0162_RS17085 or hpt | -
uracil phosphoribosyltransferase | 5-Phospho-alpha-D-ribose 1-diphosphate + uracil -> Diphosphate + UMP | cytosol | 2.4.2.9 | (SAG0162_RS20235 or SAG0162_RS23230 or upp or QOR44_RS02145) and SAG0162_RS23230 | -

Genes: SAG0162_RS17830, QOR44_RS06015, SAG0162_RS17085, hpt, SAG0162_RS20235, SAG0162_RS23230, upp, QOR44_RS02145